One subsystem of eciML1515-isozyme (HanhanXioyoge/ECOMAP), a genome-scale metabolic model of Escherichia coli str. K-12 substr. MG1655: 3 reactions.
The model file names no subsystems; reactions are grouped by the subsystem or pathway that their identifiers have in BiGG, VMH, KEGG or MetaCyc, so a group may be only a fragment of its pathway.

1. ATP maintenance requirement, EC 3.6.1.5, 3.6.3.34, 3.6.3.20, 3.6.3.53, 3.6.3.8, 3.6.3.32, 3.6.4.12, 3.6.3.48, 3.6.3.40, 3.6.3.9, 3.6.3.23, 3.6.3.22, 3.6.3.54, 3.6.3.1, 3.6.1.8, 3.6.3.29, 3.6.3.17, 3.6.3.50, 3.6.3.39, 3.6.3.19, 3.6.3.4, 3.6.3.35, 3.6.3.16, 3.6.4.4, 3.6.3.37, 3.6.4.8, 3.6.3.31, 3.6.3.6, 3.6.4.5, 3.6.3.52, 3.6.3.2, 3.6.3.14, 3.6.3.51, 3.6.3.25, 3.6.3.38, 3.6.3.33, 3.6.3.43, 3.6.4.10, 3.6.4.13, 3.6.3.3, 3.6.3.10, 3.6.3.24, 3.6.3.44, 3.6.3.15, 3.6.3.5, 3.6.1.3, 3.6.1.15, 3.6.4.2, 3.6.4.3, 3.6.3.42, 3.6.3.11, 3.6.3.28, 3.6.3.30, 3.6.4.1, 3.6.4.11, 3.6.3.47, 3.6.4.6, 3.6.3.36, 3.6.3.21, 3.6.3.12, 3.6.3.18, 3.6.3.26, 3.6.3.27, 3.6.3.7, 3.6.4.9, 3.6.4.7, 3.6.3.46, 3.6.3.41, 3.6.3.49
   ATP + H2O -> ADP + H+ + Phosphate  (cytosol)

2. E. coli biomass objective function (iML1515) - WT - with 75.37 GAM estimate
   0.000223 10-Formyltetrahydrofolate [cytosol] + 0.000223 2-Demethylmenaquinol 8 [cytosol] + 2.5e-05 [2Fe-2S] iron-sulfur cluster [cytosol] + 0.000248 [4Fe-4S] iron-sulfur cluster [cytosol] + 0.000223 5-Methyltetrahydrofolate [cytosol] + 0.000279 Acetyl-CoA [cytosol] + 0.000223 Adenosylcobalamin [cytosol] + 0.499149 L-Alanine [cytosol] + 0.000223 S-Adenosyl-L-methionine [cytosol] + 0.28742 L-Arginine [cytosol] + 0.234232 L-Asparagine [cytosol] + 0.234232 L-Aspartate [cytosol] + 75.5522 ATP [cytosol] + 2e-06 Biotin [cytosol] + 0.004952 Calcium [cytosol] + 0.000223 Chorismate [cytosol] + 0.004952 Chloride [cytosol] + 0.002944 Cardiolipin (tetrahexadecanoyl, n-C16:0) [periplasm] + 0.00229 Cardiolipin (tetrahexadec-9-enoyl, n-C16:1) [periplasm] + 0.00118 Cardiolipin (tetraoctadec-11-enoyl, n-C18:1) [periplasm] + 0.000168 Coenzyme A [cytosol] + 2.4e-05 Co2+ [cytosol] + 0.008151 Core oligosaccharide lipid A [extracellular space] + 0.129799 CTP [cytosol] + 0.000674 Copper [cytosol] + 0.088988 L-Cysteine [cytosol] + 0.024805 DATP [cytosol] + 0.025612 DCTP [cytosol] + 0.025612 DGTP [cytosol] + 0.024805 DTTP [cytosol] + 0.000223 Enterochelin [cytosol] + 0.000223 Flavin adenine dinucleotide oxidized [cytosol] + 0.006388 Fe2+ [cytosol] + 0.007428 Iron (Fe3+) [cytosol] + 0.255712 L-Glutamine [cytosol] + 0.255712 L-Glutamate [cytosol] + 0.595297 Glycine [cytosol] + 0.154187 Glycogen [cytosol] + 0.000223 Reduced glutathione [cytosol] + 0.209121 GTP [cytosol] + 70.0288 H2O [cytosol] + 0.000223 Heme O [cytosol] + 0.092056 L-Histidine [cytosol] + 0.282306 L-Isoleucine [cytosol] + 0.18569 Potassium [cytosol] + 0.437778 L-Leucine [cytosol] + 3e-06 Lipoate (protein bound) [cytosol] + 0.333448 L-Lysine [cytosol] + 3.1e-05 Malonyl CoA [cytosol] + 0.149336 L-Methionine [cytosol] + 0.008253 Magnesium [cytosol] + 0.000223 5,10-Methylenetetrahydrofolate [cytosol] + 0.000658 Manganese [cytosol] + 7e-06 Molybdate [cytosol] + 7e-06 Molybdopterin cytosine dinucleotide [cytosol] + 7e-06 Molybdopterin guanine dinucleotide [cytosol] + 0.000223 Menaquinol 8 [cytosol] + 0.001345 Two linked disacharide tripeptide murein units (uncrosslinked, middle of chain) [periplasm] + 0.000605 Two disacharide linked murein units, tripeptide crosslinked tetrapeptide (A2pm->D-ala) (middle of chain) [periplasm] + 0.005381 Two linked disacharide tetrapeptide murein units (uncrosslinked, middle of chain) [periplasm] + 0.005448 Two disacharide linked murein units, tetrapeptide corsslinked tetrapeptide (A2pm->D-ala) (middle of chain) [periplasm] + 0.000673 Three disacharide linked murein units (tetrapeptide crosslinked tetrapeptide (A2pm->D-ala) & tetrapeptide corsslinked tetrapeptide (A2pm->D-ala)) (middle of chain) [periplasm] + 0.001787 Nicotinamide adenine dinucleotide [cytosol] + 4.5e-05 Nicotinamide adenine dinucleotide - reduced [cytosol] + 0.000112 Nicotinamide adenine dinucleotide phosphate [cytosol] + 0.000335 Nicotinamide adenine dinucleotide phosphate - reduced [cytosol] + 0.012379 Ammonium [cytosol] + 0.000307 Nickel [cytosol] + 0.044164 Phosphatidylethanolamine (dihexadecanoyl, n-C16:0) [periplasm] + 0.03435 Phosphatidylethanolamine (dihexadec-9enoyl, n-C16:1) [periplasm] + 0.017704 Phosphatidylethanolamine (dioctadec-11-enoyl, n-C18:1) [periplasm] + 0.010599 Phosphatidylglycerol (dihexadecanoyl, n-C16:0) [periplasm] + 0.008244 Phosphatidylglycerol (dihexadec-9-enoyl, n-C16:1) [periplasm] + 0.004249 Phosphatidylglycerol (dioctadec-11-enoyl, n-C18:1) [periplasm] + 0.180021 L-Phenylalanine [cytosol] + 0.000223 Protoheme [cytosol] + 0.214798 L-Proline [cytosol] + 0.03327 Putrescine [cytosol] + 0.000223 Pyridoxal 5'-phosphate [cytosol] + 0.000223 Ubiquinol-8 [cytosol] + 0.000223 Riboflavin [cytosol] + 0.209684 L-Serine [cytosol] + 0.000223 Siroheme [cytosol] + 0.004126 Sulfate [cytosol] + 0.006744 Spermidine [cytosol] + 9.8e-05 Succinyl-CoA [cytosol] + 0.000223 5,6,7,8-Tetrahydrofolate [cytosol] + 0.000223 Thiamine diphosphate [cytosol] + 0.246506 L-Threonine [cytosol] + 0.055234 L-Tryptophan [cytosol] + 0.133993 L-Tyrosine [cytosol] + 5.5e-05 Undecaprenyl diphosphate [cytosol] + 0.140101 UTP [cytosol] + 0.411184 L-Valine [cytosol] + 0.000324 Zinc [cytosol] -> 75.3772 ADP [cytosol] + 75.3772 H+ [cytosol] + 75.3732 Phosphate [cytosol] + 0.749831 Diphosphate [cytosol]

3. E. coli biomass objective function (iML1515) - core - with 75.37 GAM estimate
   0.000223 10-Formyltetrahydrofolate [cytosol] + 2.6e-05 [2Fe-2S] iron-sulfur cluster [cytosol] + 0.000223 2-Octaprenyl-6-hydroxyphenol [cytosol] + 0.00026 [4Fe-4S] iron-sulfur cluster [cytosol] + 0.513689 L-Alanine [cytosol] + 0.000223 S-Adenosyl-L-methionine [cytosol] + 0.295792 L-Arginine [cytosol] + 0.241055 L-Asparagine [cytosol] + 0.241055 L-Aspartate [cytosol] + 75.5522 ATP [cytosol] + 2e-06 Biotin [cytosol] + 0.005205 Calcium [cytosol] + 0.005205 Chloride [cytosol] + 0.000576 Coenzyme A [cytosol] + 2.5e-05 Co2+ [cytosol] + 0.133508 CTP [cytosol] + 0.000709 Copper [cytosol] + 0.09158 L-Cysteine [cytosol] + 0.026166 DATP [cytosol] + 0.027017 DCTP [cytosol] + 0.027017 DGTP [cytosol] + 0.026166 DTTP [cytosol] + 0.000223 Flavin adenine dinucleotide oxidized [cytosol] + 0.006715 Fe2+ [cytosol] + 0.007808 Iron (Fe3+) [cytosol] + 0.26316 L-Glutamine [cytosol] + 0.26316 L-Glutamate [cytosol] + 0.612638 Glycine [cytosol] + 0.215096 GTP [cytosol] + 70.0288 H2O [cytosol] + 0.094738 L-Histidine [cytosol] + 0.290529 L-Isoleucine [cytosol] + 0.195193 Potassium [cytosol] + 0.019456 KDO(2)-lipid [extracellular space] + 0.450531 L-Leucine [cytosol] + 0.343161 L-Lysine [cytosol] + 0.153686 L-Methionine [cytosol] + 0.008675 Magnesium [cytosol] + 0.000223 5,10-Methylenetetrahydrofolate [cytosol] + 0.000691 Manganese [cytosol] + 7e-06 Molybdate [cytosol] + 0.013894 Two disacharide linked murein units, pentapeptide crosslinked tetrapeptide (A2pm->D-ala) (middle of chain) [periplasm] + 0.001831 Nicotinamide adenine dinucleotide [cytosol] + 0.000447 Nicotinamide adenine dinucleotide phosphate [cytosol] + 0.013013 Ammonium [cytosol] + 0.000323 Nickel [cytosol] + 0.063814 Phosphatidylethanolamine (dihexadecanoyl, n-C16:0) [periplasm] + 0.075214 Phosphatidylethanolamine (dihexadec-9enoyl, n-C16:1) [periplasm] + 0.185265 L-Phenylalanine [cytosol] + 0.000223 Protoheme [cytosol] + 0.221055 L-Proline [cytosol] + 0.000223 Pyridoxal 5'-phosphate [cytosol] + 0.000223 Riboflavin [cytosol] + 0.215792 L-Serine [cytosol] + 0.000223 Siroheme [cytosol] + 0.004338 Sulfate [cytosol] + 9.8e-05 Succinyl-CoA [cytosol] + 0.000223 5,6,7,8-Tetrahydrofolate [cytosol] + 0.000223 Thiamine diphosphate [cytosol] + 0.253687 L-Threonine [cytosol] + 0.056843 L-Tryptophan [cytosol] + 0.137896 L-Tyrosine [cytosol] + 5.5e-05 Undecaprenyl diphosphate [cytosol] + 0.144104 UTP [cytosol] + 0.423162 L-Valine [cytosol] + 0.000341 Zinc [cytosol] -> 75.3772 ADP [cytosol] + 75.3772 H+ [cytosol] + 75.3732 Phosphate [cytosol] + 0.773903 Diphosphate [cytosol]

Subsystem: Biomass and maintenance functions